# Metabolic pathways - Austrofundulus limnaeus (annual killifish) (part 11 of 13)
KEGG pathway alim01100
Organism: Austrofundulus limnaeus (annual killifish) (Eukaryotes > Animals > Fishes > other Teleostei)
Genes are placed on KEGG's reference pathway by orthology. The organism may not use every step.

## Further reactions
1-Diphosinositol pentakisphosphate <=> 1D-myo-Inositol 1,5-bis(diphosphate) 2,3,4,6-tetrakisphosphate. ATP + 1-Diphosinositol pentakisphosphate <=> ADP + 1D-myo-Inositol 1,5-bis(diphosphate) 2,3,4,6-tetrakisphosphate (R10548, EC 2.7.4.21). Catalysed by inositol-hexakisphosphate 5-kinase: ip6k2b (106518001), 106518494, ip6k1 (106525049).
Phytic acid <=> 5-PP-InsP5. ATP + Phytic acid <=> ADP + 5-PP-InsP5 (R09087, EC 2.7.4.21). Catalysed by inositol-hexakisphosphate 5-kinase: ip6k2b, 106518494, ip6k1.
5-PP-InsP5 <=> 1D-myo-Inositol 1,5-bis(diphosphate) 2,3,4,6-tetrakisphosphate. ATP + 5-PP-InsP5 <=> ADP + 1D-myo-Inositol 1,5-bis(diphosphate) 2,3,4,6-tetrakisphosphate (R08964, EC 2.7.4.24). Catalysed by inositol-hexakisphosphate/diphosphoinositol-pentakisphosphate 1-kinase: ppip5k1b, ppip5k1a.
Calcidiol <=> Secalciferol. Calcidiol + 2 Reduced adrenal ferredoxin + 2 H+ + Oxygen <=> Secalciferol + 2 Oxidized adrenal ferredoxin + H2O (R09516, EC 1.14.15.16). Catalysed by vitamin D3 24-hydroxylase: cyp24a1 (106533681).
Calcitriol <=> Calcitetrol. Calcitriol + 2 Reduced adrenal ferredoxin + 2 H+ + Oxygen <=> Calcitetrol + 2 Oxidized adrenal ferredoxin + H2O (R09515, EC 1.14.15.16). Catalysed by vitamin D3 24-hydroxylase: cyp24a1.
1-Acylglycerol <=> 1-Acyl-sn-glycerol 3-phosphate. ATP + 1-Acylglycerol <=> ADP + 1-Acyl-sn-glycerol 3-phosphate (R02757, EC 2.7.1.94). Catalysed by acylglycerol kinase: agk (106537174).
1-Acylglycerol <=> 1,2-Diacyl-sn-glycerol. Acyl-CoA + 1-Acylglycerol <=> CoA + 1,2-Diacyl-sn-glycerol (R03755, EC 2.3.1.22). Catalysed by 2-acylglycerol O-acyltransferase 2: mogat2 (106517202), mogat3a (106535571).
1-Acylglycerol <=> 1,2-Diacyl-sn-glycerol. 2,3-Dehydroacyl-CoA + 1-Acylglycerol <=> CoA + 1,2-Diacyl-sn-glycerol (R03756, EC 2.3.1.22). Catalysed by 2-acylglycerol O-acyltransferase 2: mogat2, mogat3a.
Lactosylceramide <=> Globotriaosylceramide. H2O + Globotriaosylceramide <=> D-Galactose + Lactosylceramide (R05961, EC 3.2.1.22). Catalysed by alpha-galactosidase: gla.
Globotriaosylceramide <=> Globoside. H2O + Globoside <=> N-Acetyl-D-galactosamine + Globotriaosylceramide (R05963, EC 3.2.1.52). Catalysed by hexosaminidase: hexb, hexa.
Galactosylgloboside <=> Monosialylgalactosylgloboside. CMP-N-acetylneuraminate + Galactosylgloboside <=> CMP + Monosialylgalactosylgloboside (R05967, EC 2.4.3.2). Catalysed by beta-galactoside alpha-2,3-sialyltransferase (sialyltransferase 4B): st3gal2.
Monosialylgalactosylgloboside <=> V3(NeuAc)2-Gb5Cer. Monosialylgalactosylgloboside + CMP-N-acetylneuraminate <=> V3(NeuAc)2-Gb5Cer + CMP (R13175, EC 2.4.3.8). Catalysed by alpha-N-acetylneuraminate alpha-2,8-sialyltransferase (sialyltransferase 8A): st8sia1.
Lactosylceramide <=> iGb3-Cer. UDP-D-galactose + Lactosylceramide <=> UDP + iGb3-Cer (R11320, EC 2.4.1.87). Catalysed by alpha-1,3-galactosyltransferase 2: 106513849, 106513851, 106519097.
GM3 <=> GM2. UDP-N-acetyl-D-galactosamine + GM3 <=> UDP + GM2 (R05939, EC 2.4.1.92). Catalysed by (N-Acetylneuraminyl)-galactosylglucosylceramide N-acetylgalactosaminyltransferase: b4galnt1b (106518031), b4galnt1a (106524945).
GM2 <=> GM1. UDP-D-galactose + GM2 <=> UDP + GM1 (R05941, EC 2.4.1.62). Catalysed by ganglioside galactosyltransferase: b3galt4 (106522851).
GM1 <=> GD1a. CMP-N-acetylneuraminate + GM1 <=> CMP + GD1a (R05942, EC 2.4.3.2). Catalysed by beta-galactoside alpha-2,3-sialyltransferase (sialyltransferase 4B): st3gal2.
GD1a <=> GT1a. CMP-N-acetylneuraminate + GD1a <=> CMP + GT1a (R05943, EC 2.4.3.-). Catalysed by alpha-N-acetyl-neuraminate alpha-2,8-sialyltransferase (sialyltransferase 8E): st8sia5.
GM2 <=> GM1. GM1 + H2O <=> GM2 + D-Galactose (R06010, EC 3.2.1.23). Catalysed by beta-galactosidase: glb1.
GM3 <=> GM2. GM2 + H2O <=> GM3 + N-Acetyl-D-galactosamine (R06004, EC 3.2.1.52). Catalysed by hexosaminidase: hexb, hexa.
GD3 <=> GD2. UDP-N-acetyl-D-galactosamine + GD3 <=> UDP + GD2 (R05946, EC 2.4.1.92). Catalysed by (N-Acetylneuraminyl)-galactosylglucosylceramide N-acetylgalactosaminyltransferase: b4galnt1b, b4galnt1a.
GD2 <=> GD1b. UDP-D-galactose + GD2 <=> UDP + GD1b (R05948, EC 2.4.1.62). Catalysed by ganglioside galactosyltransferase: b3galt4.
GD1b <=> GT1b. CMP-N-acetylneuraminate + GD1b <=> CMP + GT1b (R05949, EC 2.4.3.2). Catalysed by beta-galactoside alpha-2,3-sialyltransferase (sialyltransferase 4B): st3gal2.
GT1b <=> GQ1b. CMP-N-acetylneuraminate + GT1b <=> CMP + GQ1b (R05950, EC 2.4.99.-). Catalysed by alpha-N-acetyl-neuraminate alpha-2,8-sialyltransferase (sialyltransferase 8E): st8sia5.
GT3 <=> GT2. UDP-N-acetyl-D-galactosamine + GT3 <=> UDP + GT2 (R05952, EC 2.4.1.92). Catalysed by (N-Acetylneuraminyl)-galactosylglucosylceramide N-acetylgalactosaminyltransferase: b4galnt1b, b4galnt1a.
GT2 <=> GT1c. UDP-D-galactose + GT2 <=> UDP + GT1c (R05953, EC 2.4.1.62). Catalysed by ganglioside galactosyltransferase: b3galt4.
Choline phosphate <=> Choline. Choline phosphate + H2O <=> Choline + Orthophosphate (R06871, EC 3.1.3.75). Catalysed by phosphoethanolamine/phosphocholine phosphatase: 106516971, phospho1 (106527682).
Phosphatidylethanolamine <=> Phosphatidate. Phosphatidylethanolamine + H2O <=> Ethanolamine + Phosphatidate (R02051, EC 3.1.4.4). Catalysed by phospholipase D1/2: 106516318, pld2, pld1a, 106533758; phospholipase D3/4: pld4, pld7, pld3.
Phosphatidylethanolamine <=> Phosphatidylserine. Phosphatidylethanolamine + L-Serine <=> Phosphatidylserine + Ethanolamine (R07376, EC 2.7.8.29). Catalysed by phosphatidylserine synthase 2: ptdss2 (106534361).
CDP-diacylglycerol <=> Phosphatidylglycerophosphate. CDP-diacylglycerol + sn-Glycerol 3-phosphate <=> CMP + Phosphatidylglycerophosphate (R01801, EC 2.7.8.5). Catalysed by CDP-diacylglycerol---glycerol-3-phosphate 3-phosphatidyltransferase: pgs1 (106516651).
CDP-diacylglycerol + Phosphatidylglycerol <=> Cardiolipin. Phosphatidylglycerol + CDP-diacylglycerol <=> Cardiolipin + CMP (R02030, EC 2.7.8.41). Catalysed by cardiolipin synthase (CMP-forming): crls1 (106529250).
D-Glucose 6-phosphate <=> D-Glucose. ATP + D-Glucose <=> ADP + D-Glucose 6-phosphate (R00299, EC 2.7.1.1, 2.7.1.2). Catalysed by hexokinase: 106513160, 106513162, hk3, 106528469, hk2; glucokinase: gck.
D-Glucose 6-phosphate <=> D-Glucose. D-Glucose 6-phosphate + H2O <=> D-Glucose + Orthophosphate (R00303, EC 3.1.3.9). Catalysed by glucose-6-phosphatase: g6pc2, g6pc3, g6pc1a.2, g6pc1a.1, 106537172.
D-Glucose 6-phosphate <=> D-Fructose 6-phosphate (R00771, EC 5.3.1.9). Catalysed by glucose-6-phosphate isomerase: gpia, 106536940.
D-Glucose 6-phosphate <=> 1D-myo-Inositol 3-phosphate (R07324, EC 5.5.1.4). Catalysed by myo-inositol-1-phosphate synthase: isyna1 (106528390).
D-Ornithine <=> 5-Amino-2-oxopentanoic acid. D-Ornithine + H2O + Oxygen <=> 5-Amino-2-oxopentanoic acid + Ammonia + Hydrogen peroxide (R02457, EC 1.4.3.3). Catalysed by D-amino-acid oxidase: dao.
Lactosylceramide <=> Glucosylceramide. Lactosylceramide + H2O <=> Glucosylceramide + D-Galactose (R03355, EC 3.2.1.23). Catalysed by beta-galactosidase: glb1.
Lactosylceramide <=> GA2. UDP-N-acetyl-D-galactosamine + Lactosylceramide <=> UDP + GA2 (R05938, EC 2.4.1.92). Catalysed by (N-Acetylneuraminyl)-galactosylglucosylceramide N-acetylgalactosaminyltransferase: b4galnt1b, b4galnt1a.
GA2 <=> Asialo-GM1. UDP-D-galactose + GA2 <=> UDP + Asialo-GM1 (R05956, EC 2.4.1.62). Catalysed by ganglioside galactosyltransferase: b3galt4.
Asialo-GM1 <=> GM1b. CMP-N-acetylneuraminate + Asialo-GM1 <=> CMP + GM1b (R05957, EC 2.4.3.2). Catalysed by beta-galactoside alpha-2,3-sialyltransferase (sialyltransferase 4B): st3gal2.
GM1b <=> GD1c. CMP-N-acetylneuraminate + GM1b <=> CMP + GD1c (R05958). Catalysed by alpha-N-acetyl-neuraminate alpha-2,8-sialyltransferase (sialyltransferase 8E): st8sia5.
Lactosylceramide <=> Lactosylceramide sulfate. 3'-Phosphoadenylyl sulfate + Lactosylceramide <=> Adenosine 3',5'-bisphosphate + Lactosylceramide sulfate (R12960, EC 2.8.2.11). Catalysed by galactosylceramide sulfotransferase: 106514457, gal3st1a.
Lactosylceramide sulfate <=> Gangliotriaosylceramide-II3 sulfate. UDP-N-acetyl-D-galactosamine + Lactosylceramide sulfate <=> UDP + Gangliotriaosylceramide-II3 sulfate (R12962, EC 2.4.1.92). Catalysed by (N-Acetylneuraminyl)-galactosylglucosylceramide N-acetylgalactosaminyltransferase: b4galnt1b, b4galnt1a.
Lactosylceramide sulfate <=> Gangliotriaosylceramide-II3 sulfate. Gangliotriaosylceramide-II3 sulfate + H2O <=> Lactosylceramide sulfate + N-Acetyl-D-galactosamine (R12963, EC 3.2.1.52). Catalysed by hexosaminidase: hexb, hexa.
Lactosylceramide <=> Lactosylceramide sulfate. Lactosylceramide sulfate + H2O <=> Lactosylceramide + Sulfate (R12961, EC 3.1.6.8). Catalysed by arylsulfatase A: arsa.
Glutathione <=> Cys-Gly. Glutathione + H2O <=> Cys-Gly + L-Glutamate (R00494, EC 3.4.19.13). Catalysed by gamma-glutamyltranspeptidase / glutathione hydrolase: ggt7 (106523748), ggt7 (106524089), 106527066; gamma-glutamyltranspeptidase / glutathione hydrolase / leukotriene-C4 hydrolase: ggt1b (106514484), ggt5b (106514485), ggt5a (106522548), ggt1a (106529503).
Cys-Gly <=> Glycine + L-Cysteine. Cys-Gly + H2O <=> L-Cysteine + Glycine (R00899, EC 3.4.11.1, 3.4.11.2). Catalysed by leucyl aminopeptidase: zgc:152830 (106513646); aminopeptidase N: 106522523, 106522524, 106527953, 106527955, anpeplb (106532757); cytosol aminopeptidase: lap3 (106525848).
Glutathione <=> (5-L-Glutamyl)-L-amino acid. Glutathione + L-Amino acid <=> Cys-Gly + (5-L-Glutamyl)-L-amino acid (R01262, EC 2.3.2.2). Catalysed by gamma-glutamyltranspeptidase / glutathione hydrolase: ggt7, 106527066; gamma-glutamyltranspeptidase / glutathione hydrolase / leukotriene-C4 hydrolase: ggt1b, ggt5b, ggt5a, ggt1a.
(5-L-Glutamyl)-L-amino acid <=> 5-Oxoproline. (5-L-Glutamyl)-L-amino acid <=> 5-Oxoproline + L-Amino acid (R03749, EC 4.3.2.9). Catalysed by gamma-glutamylcyclotransferase: ggcta, ggctb.
Glutathione <=> R-S-Glutathione. RX + Glutathione <=> Halide + R-S-Glutathione (R03522, EC 2.5.1.18). Catalysed by glutathione S-transferase: mgst1 (106519973), 106521873, 106525860, gsta.1 (106528813), mgst3a (106529610), gstt1b (106530569), 106532066, 106532067, 106535069, 106535070, gstt2 (106536289), mgst3b (106536548); glutathione S-transferase kappa 1: gstk1 (106511373); glutathione transferase: lancl1 (106525810).
R-S-Glutathione <=> R-S-Cysteinylglycine. R-S-Glutathione + H2O <=> R-S-Cysteinylglycine + L-Glutamate (R03916, EC 2.3.2.2). Catalysed by gamma-glutamyltranspeptidase / glutathione hydrolase: ggt7, 106527066; gamma-glutamyltranspeptidase / glutathione hydrolase / leukotriene-C4 hydrolase: ggt1b, ggt5b, ggt5a, ggt1a.
R-S-Cysteinylglycine <=> S-Substituted L-cysteine. R-S-Cysteinylglycine + H2O <=> S-Substituted L-cysteine + Glycine (R04951, EC 3.4.11.1, 3.4.11.2). Catalysed by leucyl aminopeptidase: zgc:152830; aminopeptidase N: 106522523, 106522524, 106527953, 106527955, anpeplb; cytosol aminopeptidase: lap3.
S-Substituted L-cysteine <=> S-Substituted N-acetyl-L-cysteine. Acetyl-CoA + S-Substituted L-cysteine <=> CoA + S-Substituted N-acetyl-L-cysteine (R04950, EC 2.3.1.80). Catalysed by N-acetyltransferase 8: 106527420, 106536673, 106536674, 106536675.
Glutathione disulfide <=> Glutathione. 2 Glutathione + NADP+ <=> Glutathione disulfide + NADPH + H+ (R00115, EC 1.8.1.7). Catalysed by glutathione reductase (NADPH): gsr (106525366).
Glutathione <=> 5-Oxoproline + Cys-Gly. Glutathione <=> Cys-Gly + 5-Oxoproline (R11861, EC 4.3.2.7). Catalysed by glutathione-specific gamma-glutamylcyclotransferase: chac2 (106516553), chac1 (106518595), 106520325.
Glutathione disulfide <=> Glutathione. Hydrogen peroxide + 2 Glutathione <=> Glutathione disulfide + 2 H2O (R00274, EC 1.11.1.9). Catalysed by glutathione peroxidase: gpx3 (106516011), 106516098, gpx9 (106516577), gpx1b (106517996), gpx8 (106519887), gpx2 (106520239), gpx7 (106520256).
Glutathione disulfide <=> Glutathione. Insulin + 2 Glutathione <=> Reduced insulin + Glutathione disulfide (R02824, EC 1.8.4.2). Catalysed by protein-disulfide reductase (glutathione): txndc12 (106520742).
Glutathione disulfide <=> Glutathione. Lipid hydroperoxide + 2 Glutathione <=> Lipid + Glutathione disulfide + 2 H2O (R03167, EC 1.11.1.12). Catalysed by phospholipid-hydroperoxide glutathione peroxidase: gpx4 (106526245).
Glutathione disulfide <=> Glutathione. Protein dithiol + Glutathione disulfide <=> Protein disulfide + 2 Glutathione (R03915, EC 1.8.4.2). Catalysed by protein-disulfide reductase (glutathione): txndc12.
Glutathione disulfide <=> Glutathione. 2 Glutathione + ROOH <=> Glutathione disulfide + H2O + ROH (R12578, EC 1.11.1.27). Catalysed by peroxiredoxin 6: 106511319, 106521294, 106527596.
Lc4Cer <=> 3'-isoLM1. CMP-N-acetylneuraminate + Lc4Cer <=> CMP + 3'-isoLM1 (R06153, EC 2.4.3.6). Catalysed by N-acetyllactosaminide alpha-2,3-sialyltransferase (sialyltransferase 6): st3gal3b (106531421), 106531979; beta-galactoside alpha-2,3-sialyltransferase (sialyltransferase 4C): st3gal4 (106531956).
Paragloboside <=> nLc5Cer. UDP-N-acetyl-D-glucosamine + Paragloboside <=> UDP + nLc5Cer (R05975, EC 2.4.1.149). Catalysed by N-acetyllactosaminide beta-1,3-N-acetylglucosaminyltransferase: 106513597, 106530507, b3gnt2 (106535648); beta-1,3-N-acetylglucosaminyltransferase 3: 106519220, 106519221, 106533410.
nLc5Cer <=> nLc6Cer. UDP-D-galactose + nLc5Cer <=> UDP + nLc6Cer (R06033, EC 2.4.1.-). Catalysed by beta-1,4-galactosyltransferase 1: 106517566, 106531648, b4galt1l; beta-1,4-galactosyltransferase 3: si:dkey-199f5.8, b4galt3; beta-1,4-galactosyltransferase 4: b4galt4.
IV2Fuc-nLc4Cer <=> III3,IV2Fuc-nLc4Cer. GDP-L-fucose + IV2Fuc-nLc4Cer <=> GDP + III3,IV2Fuc-nLc4Cer (R06095, EC 2.4.1.152, 2.4.1.-). Catalysed by 4-galactosyl-N-acetylglucosaminide 3-alpha-L-fucosyltransferase: 106518428, fut9a (106518446); galactoside alpha-1,3-fucosyltransferase 4: 106519395.
Paragloboside <=> III3Fuc-nLc4Cer. GDP-L-fucose + Paragloboside <=> GDP + III3Fuc-nLc4Cer (R06025, EC 2.4.1.152, 2.4.1.-). Catalysed by 4-galactosyl-N-acetylglucosaminide 3-alpha-L-fucosyltransferase: 106518428, fut9a; galactoside alpha-1,3-fucosyltransferase 4: 106519395.
L-Fucose <=> L-Fucono-1,5-lactone. L-Fucose + NAD+ <=> L-Fucono-1,5-lactone + NADH + H+ (R08926, EC 1.1.1.122). Catalysed by D-threo-aldose 1-dehydrogenase: hsd17b14.
Dolichyl diphosphate <=> Dolichyl phosphate. Dolichyl diphosphate + H2O <=> Dolichyl phosphate + Orthophosphate (R01004, EC 3.6.1.43). Catalysed by dolichyldiphosphatase: dolpp1 (106516291).
Peptide <=> L-Proline. Peptide + H2O <=> L-Proline + Peptide (R00135, EC 3.4.11.5). Catalysed by cytosol aminopeptidase: lap3.
Pyridoxal <=> Pyridoxal phosphate. Pyridoxal phosphate + H2O <=> Pyridoxal + Orthophosphate (R00173, EC 3.1.3.74). Catalysed by pyridoxal phosphatase: pdxp; pyridoxal phosphate phosphatase PHOSPHO2: phospho2.
P1,P3-Bis(5'-adenosyl) triphosphate <=> ADP. P1,P3-Bis(5'-adenosyl) triphosphate + H2O <=> ADP + AMP (R00187, EC 3.6.1.29). Catalysed by ectonucleotide pyrophosphatase/phosphodiesterase family member 4: enpp4 (106519125).
4-Hydroxy-2-oxoglutarate <=> Glyoxylate. 4-Hydroxy-2-oxoglutarate <=> Pyruvate + Glyoxylate (R00470, EC 4.1.3.16). Catalysed by 4-hydroxy-2-oxoglutarate aldolase: hoga1.
L-Asparagine <=> L-Aspartate. L-Asparagine + H2O <=> L-Aspartate + Ammonia (R00485, EC 3.5.1.1). Catalysed by L-asparaginase / beta-aspartyl-peptidase: asrgl1 (106515315), 106526254.
L-Asparagine <=> L-Aspartate. ATP + L-Aspartate + L-Glutamine + H2O <=> AMP + Diphosphate + L-Asparagine + L-Glutamate (R00578, EC 6.3.5.4). Catalysed by asparagine synthase (glutamine-hydrolysing): asns (106529771).
ITP <=> IDP. ITP + H2O <=> IDP + Orthophosphate (R00719, EC 3.6.1.5). Catalysed by apyrase: entpd3, entpd1.
IDP <=> IMP. IDP + H2O <=> IMP + Orthophosphate (R00961, EC 3.6.1.5, 3.6.1.6, 3.6.1.64). Catalysed by apyrase: entpd3, entpd1; ectonucleoside triphosphate diphosphohydrolase 5/6: entpd5a, entpd6, 106535213; soluble calcium-activated nucleotidase 1: cant1a, cant1b; ectonucleoside triphosphate diphosphohydrolase 4: entpd4; U8 snoRNA-decapping enzyme: zgc:103759 (106522994).
ITP <=> IMP. ITP + H2O <=> IMP + Diphosphate (R00720, EC 3.6.1.66). Catalysed by XTP/dITP diphosphohydrolase: itpa.
ITP <=> IDP. ATP + IDP <=> ADP + ITP (R00722, EC 2.7.4.6). Catalysed by nucleoside-diphosphate kinase: nme3, 106524395, nme6, nme7, 106528082, nme4; adenylate/nucleoside-diphosphate kinase: ak9.
Ethanol <=> Acetaldehyde. Ethanol + NADP+ <=> Acetaldehyde + NADPH + H+ (R00746, EC 1.1.1.2). Catalysed by alcohol dehydrogenase (NADP+): akr1a1a, akr1a1b.
Ethanol <=> Acetaldehyde. Ethanol + NAD+ <=> Acetaldehyde + NADH + H+ (R00754, EC 1.1.1.1). Catalysed by S-(hydroxymethyl)glutathione dehydrogenase / alcohol dehydrogenase: 106513238, 106513241, 106521258, 106521259, 106521260, 106521262, 106521263.
D-Sorbitol <=> D-Fructose. D-Sorbitol + NAD+ <=> D-Fructose + NADH + H+ (R00875, EC 1.1.1.14). Catalysed by L-iditol 2-dehydrogenase: sord.
P1,P4-Bis(5'-uridyl) tetraphosphate <=> UTP. P1,P4-Bis(5'-uridyl) tetraphosphate + H2O <=> UTP + UMP (R00969, EC 3.6.1.17). Catalysed by bis(5'-nucleosidyl)-tetraphosphatase: nudt2.
Dolichyl phosphate D-mannose <=> GDP-mannose + Dolichyl phosphate. GDP-mannose + Dolichyl phosphate <=> GDP + Dolichyl phosphate D-mannose (R01009, EC 2.4.1.83). Catalysed by dolichol-phosphate mannosyltransferase: dpm1 (106532185); dolichol phosphate-mannose biosynthesis regulatory protein: dpm2; dolichol-phosphate mannosyltransferase subunit 3: dpm3 (106520882).
D-Ribose <=> D-Ribose 5-phosphate. ATP + D-Ribose <=> ADP + D-Ribose 5-phosphate (R01051, EC 2.7.1.15). Catalysed by ribokinase: rbks (106518643).
ADP-ribose <=> D-Ribose 5-phosphate. ADP-ribose + H2O <=> AMP + D-Ribose 5-phosphate (R01054, EC 3.6.1.13, 3.6.1.53). Catalysed by manganese-dependent ADP-ribose/CDP-alcohol diphosphatase: adprm (106531924); ADP-ribose diphosphatase / 8-oxo-dGDP phosphatase / ADP-D-ribose pyrophosphorylase: nudt5 (106524598); ADP-ribose diphosphatase: nudt9 (106516483).
Histamine <=> L-Histidine. L-Histidine <=> Histamine + CO2 (R01167, EC 4.1.1.22). Catalysed by histidine decarboxylase: hdc (106530921).
P1,P4-Bis(5'-guanosyl) tetraphosphate <=> GTP. P1,P4-Bis(5'-guanosyl) tetraphosphate + H2O <=> GTP + GMP (R01232, EC 3.6.1.17). Catalysed by bis(5'-nucleosidyl)-tetraphosphatase: nudt2.
2-Oxosuccinamate <=> Oxaloacetate. 2-Oxosuccinamate + H2O <=> Oxaloacetate + Ammonia (R00348, EC 3.5.1.3). Catalysed by omega-amidase: nit2.
Acyl-[acyl-carrier protein] <=> trans-2,3-Dehydroacyl-[acyl-carrier protein]. Acyl-[acyl-carrier protein] + NADP+ <=> trans-2,3-Dehydroacyl-[acyl-carrier protein] + NADPH + H+ (R01404, EC 1.3.1.-). Catalysed by fatty acid synthase, animal type: fasn; mitochondrial enoyl-[acyl-carrier protein] reductase / trans-2-enoyl-CoA reductase: mecr.
D-Xylose <=> D-Xylonolactone. D-Xylose + NADP+ <=> D-Xylonolactone + NADPH + H+ (R01430, EC 1.1.1.179). Catalysed by dihydrodiol dehydrogenase / D-xylose 1-dehydrogenase (NADP): dhdh.1 (106529988), 106530000.
D-Xylose <=> Xylitol. Xylitol + NADP+ <=> D-Xylose + NADPH + H+ (R01431, EC 1.1.1.21). Catalysed by aldehyde reductase: akr1b1.2.
Cob(I)alamin <=> Cobamide coenzyme. ATP + Cob(I)alamin <=> Triphosphate + Cobamide coenzyme (R01492, EC 2.5.1.17). Catalysed by cob(I)alamin adenosyltransferase: mmab.
Deoxycytidine <=> dCMP. dCMP + H2O <=> Deoxycytidine + Orthophosphate (R01664, EC 3.1.3.5, 3.1.3.89). Catalysed by 5'-nucleotidase: nt5c2a, nt5c2b, 106519654, nt5c1bb, nt5c1aa, 106526683, nt5m, 106537327; 5'-deoxynucleotidase: hddc2; 5'-nucleotidase: nt5e.
Deoxycytidine <=> dCMP. ATP + Deoxycytidine <=> ADP + dCMP (R01666, EC 2.7.1.74). Catalysed by deoxycitidine/deoxyadenosine/deoxyguanosine kinase: 106511806, 106528779, dck.
Pyridoxal <=> Pyridoxamine. Pyridoxamine + H2O + Oxygen <=> Pyridoxal + Ammonia + Hydrogen peroxide (R01710, EC 1.4.3.5). Catalysed by pyridoxamine 5'-phosphate oxidase: pnpo.
Pyridoxal <=> Pyridoxine. Pyridoxine + Oxygen <=> Pyridoxal + Hydrogen peroxide (R01711, EC 1.4.3.5). Catalysed by pyridoxamine 5'-phosphate oxidase: pnpo.
(R)-S-Lactoylglutathione <=> (R)-Lactate. (R)-S-Lactoylglutathione + H2O <=> Glutathione + (R)-Lactate (R01736, EC 3.1.2.6). Catalysed by hydroxyacylglutathione hydrolase: hagh (106531256).
D-Sorbitol <=> alpha-D-Glucose. D-Sorbitol + NADP+ <=> alpha-D-Glucose + NADPH + H+ (R01787, EC 1.1.1.21). Catalysed by aldehyde reductase: akr1b1.2.
Sedoheptulose <=> Sedoheptulose 7-phosphate. ATP + Sedoheptulose <=> ADP + Sedoheptulose 7-phosphate (R01844, EC 2.7.1.14). Catalysed by sedoheptulokinase: shpk (106525402).
D-Glucosamine <=> D-Glucosamine 6-phosphate. ATP + D-Glucosamine <=> ADP + D-Glucosamine 6-phosphate (R01961, EC 2.7.1.1). Catalysed by hexokinase: 106513160, 106513162, hk3, 106528469, hk2.
Histamine <=> Imidazole-4-acetaldehyde. Histamine + Oxygen + H2O <=> Imidazole-4-acetaldehyde + Ammonia + Hydrogen peroxide (R02150, EC 1.4.3.22). Catalysed by diamine oxidase: aoc1.
Imidazole-4-acetaldehyde <=> Imidazole-4-acetate. Imidazole-4-acetaldehyde + NAD+ + H2O <=> Imidazole-4-acetate + NADH + H+ (R04065, EC 1.2.1.3). Catalysed by aldehyde dehydrogenase (NAD+): 106511146, 106512193, aldh3a2b, aldh16a1, aldh2, 106528325; aldehyde dehydrogenase family 9 member A1: aldh9a1b, aldh9a1a.1; aldehyde dehydrogenase family 7 member A1: aldh7a1.
Histamine <=> N-Methylhistamine. S-Adenosyl-L-methionine + Histamine <=> S-Adenosyl-L-homocysteine + N-Methylhistamine (R02155, EC 2.1.1.8). Catalysed by histamine N-methyltransferase: hnmt (106525772).
N-Methylhistamine <=> Methylimidazole acetaldehyde. N-Methylhistamine + H2O + Oxygen <=> Methylimidazole acetaldehyde + Ammonia + Hydrogen peroxide (R04674, EC 1.4.3.22, 1.4.3.4). Catalysed by monoamine oxidase: si:ch211-127i16.2, 106533442, 106535012; diamine oxidase: aoc1.
Methylimidazole acetaldehyde <=> Methylimidazoleacetic acid. Methylimidazole acetaldehyde + NAD+ + H2O <=> Methylimidazoleacetic acid + NADH + H+ (R04996, EC 1.2.1.5). Catalysed by aldehyde dehydrogenase (NAD(P)+): aldh3b1, aldh3b4.
5alpha-Pregnane-3,20-dione <=> Progesterone. 5alpha-Pregnane-3,20-dione + NADP+ <=> Progesterone + NADPH + H+ (R02208, EC 1.3.1.22). Catalysed by 3-oxo-5-alpha-steroid 4-dehydrogenase 1: srd5a1; 3-oxo-5-alpha-steroid 4-dehydrogenase 2: srd5a2b, 106533004; 3-oxo-5-alpha-steroid 4-dehydrogenase 3 / polyprenol reductase: srd5a3.
Prostaglandin H2 <=> Prostaglandin G2. Prostaglandin H2 + Acceptor + H2O <=> Prostaglandin G2 + Reduced acceptor (R00073, EC 1.14.99.1). Catalysed by prostaglandin-endoperoxide synthase 1: 106516263, 106528924; prostaglandin-endoperoxide synthase 2: ptgs2b (106516825).
Prostaglandin G2 <=> Arachidonate. Arachidonate + 2 Oxygen <=> Prostaglandin G2 (R01590, EC 1.14.99.1). Catalysed by prostaglandin-endoperoxide synthase 1: 106516263, 106528924; prostaglandin-endoperoxide synthase 2: ptgs2b.
Arachidonate <=> Phosphatidylcholine. Phosphatidylcholine + H2O <=> 1-Acyl-sn-glycero-3-phosphocholine + Arachidonate (R01317, EC 3.1.1.4). Catalysed by secretory phospholipase A2: 106511958, pla2g1b, pla2g12b, pla2g12a, 106520127, 106521129, 106525211, 106526913, pla2g10, proca1, 106529959, 106529961, 106532685, 106537396; phospholipase B1, membrane-associated: 106518443, 106525691; cytosolic phospholipase A2: pla2g4ab, 106529930, 106529932; calcium-independent phospholipase A2: pla2g6; HRAS-like suppressor 3: 106536320.
Arachidonate <=> 12(S)-HPETE. Arachidonate + Oxygen <=> 12(S)-HPETE (R01596, EC 1.13.11.31). Catalysed by arachidonate 12-lipoxygenase: alox12 (106526983).
12(S)-HPETE <=> Hepoxilin A3 (R07039, EC 5.4.4.7). Catalysed by hydroperoxy icosatetraenoate dehydratase/isomerase: 106517057, 106519785.
12(S)-HPETE <=> Hepoxilin B3 (R07040, EC 5.4.4.7). Catalysed by hydroperoxy icosatetraenoate dehydratase/isomerase: 106517057, 106519785.
Arachidonate <=> 14,15-EET. Arachidonate + Oxygen + NADPH + H+ <=> 14,15-EET + NADP+ + H2O (R07048, EC 1.14.14.1). Catalysed by cytochrome P450 family 2 subfamily J: 106517296, 106517297, 106517298.
14,15-EET <=> 14,15-DHET. 14,15-EET + H2O <=> 14,15-DHET (R07108, EC 3.3.2.10). Catalysed by soluble epoxide hydrolase / lipid-phosphate phosphatase: ephx2.
Arachidonate <=> 11,12-EET. Arachidonate + Oxygen + NADPH + H+ <=> 11,12-EET + NADP+ + H2O (R07050, EC 1.14.14.1). Catalysed by cytochrome P450 family 2 subfamily J: 106517296, 106517297, 106517298.
11,12-EET <=> 11,12-DHET. 11,12-EET + H2O <=> 11,12-DHET (R07109, EC 3.3.2.10). Catalysed by soluble epoxide hydrolase / lipid-phosphate phosphatase: ephx2.
Arachidonate <=> 8,9-EET. Arachidonate + Oxygen + NADPH + H+ <=> 8,9-EET + NADP+ + H2O (R07051, EC 1.14.14.1). Catalysed by cytochrome P450 family 2 subfamily J: 106517296, 106517297, 106517298.
8,9-EET <=> 8,9-DHET. 8,9-EET + H2O <=> 8,9-DHET (R07110, EC 3.3.2.10). Catalysed by soluble epoxide hydrolase / lipid-phosphate phosphatase: ephx2.
Arachidonate <=> 5,6-EET. Arachidonate + Oxygen + NADPH + H+ <=> 5,6-EET + NADP+ + H2O (R07052, EC 1.14.14.1). Catalysed by cytochrome P450 family 2 subfamily J: 106517296, 106517297, 106517298.
5,6-EET <=> 5,6-DHET. 5,6-EET + H2O <=> 5,6-DHET (R07111, EC 3.3.2.10). Catalysed by soluble epoxide hydrolase / lipid-phosphate phosphatase: ephx2.
Prostaglandin H2 <=> Prostaglandin I2 (R02267, EC 5.3.99.4). Catalysed by prostacyclin synthase: ptgis (106516065), ptgis (106517980).
Prostaglandin D2 <=> Prostaglandin H2. Prostaglandin H2 <=> Prostaglandin D2 (R02266, EC 5.3.99.2). Catalysed by prostaglandin-H2 D-isomerase: ptgdsa (106514563), 106517545, zgc:153704 (106526130).
Thromboxane A2 <=> Prostaglandin H2. Prostaglandin H2 <=> Thromboxane A2 (R02268, EC 5.3.99.5). Catalysed by thromboxane-A synthase: tbxas1 (106523183).
Nicotinamide-beta-riboside <=> Nicotinamide. Nicotinamide-beta-riboside + Orthophosphate <=> Nicotinamide + alpha-D-Ribose 1-phosphate (R02294, EC 2.4.2.1). Catalysed by purine-nucleoside phosphorylase: pnp4a, 106510974, pnp6, pnp5b, pnp4b.
Nicotinamide-beta-riboside <=> Nicotinamide D-ribonucleotide. Nicotinamide D-ribonucleotide + H2O <=> Nicotinamide-beta-riboside + Orthophosphate (R02323, EC 3.1.3.5). Catalysed by 5'-nucleotidase: nt5c2a, nt5c2b, 106519654, nt5c1bb, nt5c1aa, 106526683, nt5m, 106537327; 5'-nucleotidase: nt5e.
Nicotinamide D-ribonucleotide <=> NAD+. NAD+ + H2O <=> AMP + Nicotinamide D-ribonucleotide (R00103, EC 3.6.1.22, 3.6.1.9). Catalysed by ectonucleotide pyrophosphatase/phosphodiesterase family member 1/3: enpp1, 106530240; NAD+ diphosphatase: nudt12, nudt13.
Nicotinamide D-ribonucleotide <=> NAD+. ATP + Nicotinamide D-ribonucleotide <=> Diphosphate + NAD+ (R00137, EC 2.7.7.1, 2.7.7.18). Catalysed by nicotinamide mononucleotide adenylyltransferase: nmnat3, nmnat1, nmnat2.
Nicotinamide D-ribonucleotide <=> Nicotinamide. Nicotinamide D-ribonucleotide + Diphosphate <=> Nicotinamide + 5-Phospho-alpha-D-ribose 1-diphosphate (R01271, EC 2.4.2.12). Catalysed by nicotinamide phosphoribosyltransferase: nampt2 (106530702), nampt1 (106535825).
Nicotinamide-beta-riboside <=> Nicotinamide D-ribonucleotide. ATP + Nicotinamide-beta-riboside <=> ADP + Nicotinamide D-ribonucleotide (R02324, EC 2.7.1.22). Catalysed by nicotinamide/nicotinate riboside kinase: mibp, nmrk1, 106516864, mibp2.
Bilirubin <=> Bilirubin beta-diglucuronide. 2 UDP-glucuronate + Bilirubin <=> 2 UDP + Bilirubin beta-diglucuronide (R02389, EC 2.4.1.17). Catalysed by glucuronosyltransferase: ugt5d1, 106514154, 106517931, 106521877, 106521878, 106523143, 106528914, 106528915.
Bilirubin <=> Biliverdin. Bilirubin + NAD+ <=> Biliverdin + NADH + H+ (R02391, EC 1.3.1.24). Catalysed by biliverdin reductase / flavin reductase: blvrb (106522783).
Bilirubin <=> Biliverdin. Bilirubin + NADP+ <=> Biliverdin + NADPH + H+ (R02393, EC 1.3.1.24). Catalysed by biliverdin reductase / flavin reductase: blvrb.
Cysteamine <=> Hypotaurine. Cysteamine + Oxygen <=> Hypotaurine (R02467, EC 1.13.11.19). Catalysed by cysteamine dioxygenase: adob (106527984), adoa (106534741).
Deoxycytidine <=> Deoxyuridine. Deoxycytidine + H2O <=> Deoxyuridine + Ammonia (R02485, EC 3.5.4.5). Catalysed by cytidine deaminase: cdab.
Deoxyuridine <=> dUMP. ATP + Deoxyuridine <=> ADP + dUMP (R02099, EC 2.7.1.21). Catalysed by thymidine kinase: tk2, tk1.
Deoxyuridine <=> dUMP. dUMP + H2O <=> Deoxyuridine + Orthophosphate (R02102, EC 3.1.3.5, 3.1.3.89). Catalysed by 5'-nucleotidase: nt5c2a, nt5c2b, 106519654, nt5c1bb, nt5c1aa, 106526683, nt5m, 106537327; 5'-deoxynucleotidase: hddc2; 5'-nucleotidase: nt5e.
Deoxyuridine <=> Uracil. Deoxyuridine + Orthophosphate <=> Uracil + 2-Deoxy-D-ribose 1-phosphate (R02484, EC 2.4.2.3, 2.4.2.4, 2.4.2.1). Catalysed by uridine phosphorylase: upp2, upp1; thymidine phosphorylase: tymp; purine-nucleoside phosphorylase: pnp4a, 106510974, pnp6, pnp5b, pnp4b.
(R)-Lactaldehyde <=> Methylglyoxal. (R)-Lactaldehyde + NAD+ <=> Methylglyoxal + NADH + H+ (R02527, EC 1.1.1.79). Catalysed by glyoxylate/hydroxypyruvate reductase: grhpra, grhprb.
(R)-S-Lactoylglutathione <=> Methylglyoxal. (R)-S-Lactoylglutathione <=> Glutathione + Methylglyoxal (R02530, EC 4.4.1.5). Catalysed by lactoylglutathione lyase: glo1 (106524265).
Prostaglandin F2alpha <=> Prostaglandin E2. Prostaglandin F2alpha + NADP+ <=> Prostaglandin E2 + NADPH + H+ (R02581, EC 1.1.1.184, 1.1.1.189). Catalysed by carbonyl reductase 1: cbr1.
Prostaglandin E2 <=> Prostaglandin H2. Prostaglandin H2 <=> Prostaglandin E2 (R02265, EC 5.3.99.3). Catalysed by microsomal prostaglandin-E synthase 2: ptgesl (106521869); microsomal prostaglandin-E synthase 1: ptges (106516303); cytosolic prostaglandin-E synthase: ptges3a (106525288), 106535591.
